Fatty acid synthesis in Mitsuokella jalaludinii DSM 13811
Subsystem of AGORA 1.03 Mitsuokella jalaludinii DSM 13811, a genome-scale metabolic model of Mitsuokella jalaludinii DSM 13811. It holds 99 reactions and 8 genes.

reaction | equation | compartment | EC | gene rule | PMID
EAR100x: enoyl-[acyl-carrier-protein] reductase (NADH) (n-C10:0) | H+ + NADH + trans-Dec-2-enoyl-[acyl-carrier protein] -> Decanoyl-ACP (n-C10:0ACP) + NAD+ | cytosol | 2.3.1.- | - | -
3OAS120: 3-oxoacyl-[acyl-carrier-protein] synthase (n-C12:0) | Decanoyl-ACP (n-C10:0ACP) + H+ + Malonyl-[acyl-carrier protein] -> 3-Oxododecanoyl-[acyl-carrier protein] + acyl carrier protein + CO2 | cytosol | 2.3.1.86 | g.241944.CDS.832 and g.241944.CDS.349 | -
3OAR120: 3-oxoacyl-[acyl-carrier-protein] reductase (n-C12:0) | 3-Oxododecanoyl-[acyl-carrier protein] + H+ + NADPH <-> (R)-3-Hydroxydodecanoyl-[acyl-carrier protein] + NADP+ | cytosol | 1.1.1.100, 2.3.1.-, 2.3.1.85 | g.241944.CDS.167 or g.241944.CDS.473 or g.241944.CDS.943 | -
AACPS6: acyl-[acyl-carrier-protein] synthetase  (n-C18:0) | acyl carrier protein + ATP + octadecanoate (n-C18:0) -> AMP + Octadecanoyl-ACP (n-C18:0ACP) + Diphosphate | cytosol | 6.2.1.20 | - | -
AACPS7: acyl-[acyl-carrier-protein] synthetase  (n-C12:0) | acyl carrier protein + ATP + laurate -> AMP + Dodecanoyl-ACP (n-C12:0ACP) + Diphosphate | cytosol | 6.2.1. | - | -
3OAS140: 3-oxoacyl-[acyl-carrier-protein] synthase (n-C14:0) | Dodecanoyl-ACP (n-C12:0ACP) + H+ + Malonyl-[acyl-carrier protein] -> 3-Oxotetradecanoyl-[acyl-carrier protein] + acyl carrier protein + CO2 | cytosol | 2.3.1.86 | g.241944.CDS.832 and g.241944.CDS.349 | -
3OAR140: 3-oxoacyl-[acyl-carrier-protein] reductase (n-C14:0) | 3-Oxotetradecanoyl-[acyl-carrier protein] + H+ + NADPH <-> (R)-3-Hydroxytetradecanoyl-[acyl-carrier protein] + NADP+ | cytosol | 1.1.1.100, 2.3.1.-, 2.3.1.85 | g.241944.CDS.167 or g.241944.CDS.943 or g.241944.CDS.473 | -
FAS140ACPrev: Fatty-acyl-ACP synthase (n-C14:0ACP), reversed | acyl carrier protein + CO2 + H2O + Myristoyl-ACP (n-C14:0ACP) + 2 NADP+ -> Dodecanoyl-ACP (n-C12:0ACP) + 3 H+ + Malonyl-[acyl-carrier protein] + 2 NADPH | cytosol | - | unknown gene | -
3OAS100: 3-oxoacyl-[acyl-carrier-protein] synthase (n-C10:0) | H+ + Malonyl-[acyl-carrier protein] + Octanoyl-ACP (n-C8:0ACP) -> 3-Oxodecanoyl-[acyl-carrier protein] + acyl carrier protein + CO2 | cytosol | 2.3.1.86 | g.241944.CDS.349 and g.241944.CDS.832 | -
3OAR100: 3-oxoacyl-[acyl-carrier-protein] reductase (n-C10:0) | 3-Oxodecanoyl-[acyl-carrier protein] + H+ + NADPH <-> (R)-3-Hydroxydecanoyl-[acyl-carrier protein] + NADP+ | cytosol | 1.1.1.100, 2.3.1.-, 2.3.1.85 | g.241944.CDS.167 or g.241944.CDS.473 or g.241944.CDS.943 | -
3OAS10M11: 10-methyl-undecanoyl-ACPmalonyl-[acyl-carrier-protein] C-acyltransferase (decarboxylating) | 10-methyl-undecanoyl-ACP + H+ + Malonyl-[acyl-carrier protein] -> 12-methyl-3-oxo-tridecanoyl-ACP + acyl carrier protein + CO2 | cytosol | - | g.241944.CDS.349 and g.241944.CDS.832 | -
3OAR12M13: 12-methyl-3-oxo-tridecanoyl-ACPNADP+ oxidoreductase | 12-methyl-3-oxo-tridecanoyl-ACP + H+ + NADPH <-> 12-methyl-3-hydroxy-tridecanoyl-ACP + NADP+ | cytosol | - | g.241944.CDS.167 or g.241944.CDS.473 or g.241944.CDS.943 | -
3OAS10M12: 10-methyl-dodecanoyl-ACPmalonyl-[acyl-carrier-protein] C-acyltransferase (decarboxylating) | 10-methyl-dodecanoyl-ACP + H+ + Malonyl-[acyl-carrier protein] -> 12-methyl-3-oxo-tetra-decanoyl-ACP + acyl carrier protein + CO2 | cytosol | - | g.241944.CDS.349 and g.241944.CDS.832 | -
3OAR12M14: 12-methyl-3-oxo-tetra-decanoyl-ACPNADP+ oxidoreductase | 12-methyl-3-oxo-tetra-decanoyl-ACP + H+ + NADPH <-> 12-methyl-3-hydroxy-tetra-decanoyl-ACP + NADP+ | cytosol | - | g.241944.CDS.473 or g.241944.CDS.943 or g.241944.CDS.167 | -
3HAD12M14: 12-methyl-3-hydroxy-tetra-decanoyl-ACP hydro-lyase | 12-methyl-3-hydroxy-tetra-decanoyl-ACP -> 12-methyl-trans-tetra-dec-2-enoyl-ACP + H2O | cytosol | - | unknown gene | -
EAR12M14: 12mtmrs2eACP[c][e]:nad[c]P+ oxidoreductase (A-specific) | 12-methyl-trans-tetra-dec-2-enoyl-ACP + H+ + NADPH -> 12-methyl-tetra-decanoyl-ACP + NADP+ | cytosol | - | unknown gene | -
3OAS12M14: 12-methyl-tetra-decanoyl-ACPmalonyl-[acyl-carrier-protein] C-acyltransferase (decarboxylating) | 12-methyl-tetra-decanoyl-ACP + H+ + Malonyl-[acyl-carrier protein] -> 14-methyl-3-oxo-hexa-decanoyl-ACP + acyl carrier protein + CO2 | cytosol | - | g.241944.CDS.832 and g.241944.CDS.349 | -
3OAR14M16: 14-methyl-3-oxo-hexa-decanoyl-ACPNADP+ oxidoreductase | 14-methyl-3-oxo-hexa-decanoyl-ACP + H+ + NADPH <-> 14-methyl-3-hydroxy-hexa-decanoyl-ACP + NADP+ | cytosol | - | g.241944.CDS.167 or g.241944.CDS.473 or g.241944.CDS.943 | -
3HAD14M16: 14-methyl-3-hydroxy-hexa-decanoyl-ACP hydro-lyase | 14-methyl-3-hydroxy-hexa-decanoyl-ACP -> 14-methyl-trans-hexa-dec-2-enoyl-ACP + H2O | cytosol | - | unknown gene | -
EAR14M16: 14mtpalm2eACP[c][e]:nad[c]P+ oxidoreductase (A-specific) | 14-methyl-trans-hexa-dec-2-enoyl-ACP + H+ + NADPH -> 14-methyl-hexa-decanoyl-ACP + NADP+ | cytosol | - | unknown gene | -
3OAS11M12: 11-methyl-dodecanoyl-ACPmalonyl-[acyl-carrier-protein] C-acyltransferase (decarboxylating) | 11-methyl-dodecanoyl-ACP + H+ + Malonyl-[acyl-carrier protein] -> 13-methyl-3-oxo-tetra-decanoyl-ACP + acyl carrier protein + CO2 | cytosol | - | g.241944.CDS.832 and g.241944.CDS.349 | -
3OAR13M14: 13-methyl-3-oxo-tetra-decanoyl-ACPNADP+ oxidoreductase | 13-methyl-3-oxo-tetra-decanoyl-ACP + H+ + NADPH <-> 13-methyl-3-hydroxy-tetra-decanoyl-ACP + NADP+ | cytosol | - | g.241944.CDS.473 or g.241944.CDS.943 or g.241944.CDS.167 | -
3HAD13M14: 13-methyl-3-hydroxy-tetra-decanoyl-ACP hydro-lyase | 13-methyl-3-hydroxy-tetra-decanoyl-ACP -> 13-methyl-trans-tetra-dec-2-enoyl-ACP + H2O | cytosol | - | unknown gene | -
EAR13M14: 13mtmrs2eACP[c][e]:nad[c]P+ oxidoreductase (A-specific) | 13-methyl-trans-tetra-dec-2-enoyl-ACP + H+ + NADPH -> 13-methyl-tetra-decanoyl-ACP + NADP+ | cytosol | - | unknown gene | -
3OAS13M14: 13-methyl-tetra-decanoyl-ACPmalonyl-[acyl-carrier-protein] C-acyltransferase (decarboxylating) | 13-methyl-tetra-decanoyl-ACP + H+ + Malonyl-[acyl-carrier protein] -> 15-methyl-3-oxo-hexa-decanoyl-ACP + acyl carrier protein + CO2 | cytosol | - | g.241944.CDS.832 and g.241944.CDS.349 | -
3OAR15M16: 15-methyl-3-oxo-hexa-decanoyl-ACPNADP+ oxidoreductase | 15-methyl-3-oxo-hexa-decanoyl-ACP + H+ + NADPH <-> 15-methyl-3-hydroxy-hexa-decanoyl-ACP + NADP+ | cytosol | - | g.241944.CDS.473 or g.241944.CDS.943 or g.241944.CDS.167 | -
3HAD15M16: 15-methyl-3-hydroxy-hexa-decanoyl-ACP hydro-lyase | 15-methyl-3-hydroxy-hexa-decanoyl-ACP -> 15-methyl-trans-hexa-dec-2-enoyl-ACP + H2O | cytosol | - | unknown gene | -
EAR15M16: 15mtpalm2eACP[c][e]:nad[c]P+ oxidoreductase (A-specific) | 15-methyl-trans-hexa-dec-2-enoyl-ACP + H+ + NADPH -> 15-methyl-hexa-decanoyl-ACP + NADP+ | cytosol | - | unknown gene | -
3OAS12M13: 12-methyl-tridecanoyl-ACPmalonyl-[acyl-carrier-protein] C-acyltransferase (decarboxylating) | 12-methyl-tridecanoyl-ACP + H+ + Malonyl-[acyl-carrier protein] -> 14-methyl-3-oxo-pentadecanoyl-ACP + acyl carrier protein + CO2 | cytosol | - | g.241944.CDS.349 and g.241944.CDS.832 | -
3OAR14M15: 14-methyl-3-oxo-pentadecanoyl-ACPNADP+ oxidoreductase | 14-methyl-3-oxo-pentadecanoyl-ACP + H+ + NADPH <-> 14-methyl-3-hydroxy-pentadecanoyl-ACP + NADP+ | cytosol | - | g.241944.CDS.167 or g.241944.CDS.473 or g.241944.CDS.943 | -
3OAS160: 3-oxoacyl-[acyl-carrier-protein] synthase (n-C16:0) | H+ + Malonyl-[acyl-carrier protein] + Myristoyl-ACP (n-C14:0ACP) -> 3-Oxohexadecanoyl-[acyl-carrier protein] + acyl carrier protein + CO2 | cytosol | 2.3.1.86 | g.241944.CDS.349 and g.241944.CDS.832 | -
3OAR160: 3-oxoacyl-[acyl-carrier-protein] reductase (n-C16:0) | 3-Oxohexadecanoyl-[acyl-carrier protein] + H+ + NADPH <-> R-3-hydroxypalmitoyl-[acyl-carrier protein] + NADP+ | cytosol | 1.1.1.100, 2.3.1.-, 2.3.1.85 | g.241944.CDS.167 or g.241944.CDS.943 or g.241944.CDS.473 | -
3OAS180: 3-oxoacyl-[acyl-carrier-protein] synthase (n-C18:0) | H+ + Malonyl-[acyl-carrier protein] + Palmitoyl-ACP (n-C16:0ACP) -> 3-Oxooctadecanoyl-[acyl-carrier protein] + acyl carrier protein + CO2 | cytosol | 2.3.1.41 | g.241944.CDS.832 and g.241944.CDS.349 | -
3OAR180: 3-oxoacyl-[acyl-carrier-protein] reductase (n-C18:0) | 3-Oxooctadecanoyl-[acyl-carrier protein] + H+ + NADPH <-> (R)-3-Hydroxyoctadecanoyl-[acyl-carrier protein] + NADP+ | cytosol | 1.1.1.100 | g.241944.CDS.473 or g.241944.CDS.943 or g.241944.CDS.167 | -
3OAS2M3: 2-methylpropionyl-ACPmalonyl-[acyl-carrier-protein] C-acyltransferase (decarboxylating) | 2-methylpropionyl-ACP,isobutyryl-ACP + H+ + Malonyl-[acyl-carrier protein] -> 4-methyl-3-oxo-pentanoyl-ACP + acyl carrier protein + CO2 | cytosol | - | g.241944.CDS.832 and g.241944.CDS.349 | -
3OAR4M5: 4-methyl-3-oxo-pentanoyl-ACPNADP+ oxidoreductase | 4-methyl-3-oxo-pentanoyl-ACP + H+ + NADPH <-> 4-methyl-3-hydroxy-pentanoyl-ACP + NADP+ | cytosol | - | g.241944.CDS.167 or g.241944.CDS.943 or g.241944.CDS.473 | -
3OAS3M4: 3-methylbutanoyl-ACPmalonyl-[acyl-carrier-protein] C-acyltransferase (decarboxylating) | 3-methylbutanoyl-ACP,isovaleryl-ACP + H+ + Malonyl-[acyl-carrier protein] -> 5-methyl-3-oxo-hexanoyl-ACP + acyl carrier protein + CO2 | cytosol | - | g.241944.CDS.349 and g.241944.CDS.832 | -
3OAR5M6: 5-methyl-3-oxo-hexanoyl-ACPNADP+ oxidoreductase | 5-methyl-3-oxo-hexanoyl-ACP + H+ + NADPH <-> 5-methyl-3-hydroxy-hexanoyl-ACP + NADP+ | cytosol | - | g.241944.CDS.473 or g.241944.CDS.943 or g.241944.CDS.167 | -
3HAD5M6: 5-methyl-3-hydroxy-hexanoyl-ACP hydro-lyase | 5-methyl-3-hydroxy-hexanoyl-ACP -> 5-methyl-trans-hex-2-enoyl-ACP + H2O | cytosol | - | unknown gene | -
EAR5M6: 5mthex2eACP[c][e]:nad[c]P+ oxidoreductase (A-specific) | 5-methyl-trans-hex-2-enoyl-ACP + H+ + NADPH -> 5-methyl-hexanoyl-ACP + NADP+ | cytosol | - | unknown gene | -
3OAS5M6: 5-methyl-hexanoyl-ACPmalonyl-[acyl-carrier-protein] C-acyltransferase (decarboxylating) | 5-methyl-hexanoyl-ACP + H+ + Malonyl-[acyl-carrier protein] -> 7-methyl-3-oxo-octanoyl-ACP + acyl carrier protein + CO2 | cytosol | - | g.241944.CDS.349 and g.241944.CDS.832 | -
3OAR7M8: 7-methyl-3-oxo-octanoyl-ACPNADP+ oxidoreductase | 7-methyl-3-oxo-octanoyl-ACP + H+ + NADPH <-> 7-methyl-3-hydroxy-octanoyl-ACP + NADP+ | cytosol | - | g.241944.CDS.167 or g.241944.CDS.473 or g.241944.CDS.943 | -
3HAD7M8: 7-methyl-3-hydroxy-octanoyl-ACP hydro-lyase | 7-methyl-3-hydroxy-octanoyl-ACP -> 7-methyl-trans-oct-2-enoyl-ACP + H2O | cytosol | - | unknown gene | -
EAR7M8: 7mtoct2eACP[c][e]:nad[c]P+ oxidoreductase (A-specific) | 7-methyl-trans-oct-2-enoyl-ACP + H+ + NADPH -> 7-methyl-octanoyl-ACP + NADP+ | cytosol | - | unknown gene | -
3OAS7M8: 7-methyl-octanoyl-ACPmalonyl-[acyl-carrier-protein] C-acyltransferase (decarboxylating) | 7-methyl-octanoyl-ACP + H+ + Malonyl-[acyl-carrier protein] -> 9-methyl-3-oxo-decanoyl-ACP + acyl carrier protein + CO2 | cytosol | - | g.241944.CDS.349 and g.241944.CDS.832 | -
3OAR9M10: 9-methyl-3-oxo-decanoyl-ACPNADP+ oxidoreductase | 9-methyl-3-oxo-decanoyl-ACP + H+ + NADPH <-> 9-methyl-3-hydroxy-decanoyl-ACP + NADP+ | cytosol | - | g.241944.CDS.167 or g.241944.CDS.943 or g.241944.CDS.473 | -
3HAD9M10: 9-methyl-3-hydroxy-decanoyl-ACP hydro-lyase | 9-methyl-3-hydroxy-decanoyl-ACP -> 9-methyl-trans-dec-2-enoyl-ACP + H2O | cytosol | - | unknown gene | -
EAR9M10: 9mtdec2eACP[c][e]:nad[c]P+ oxidoreductase (A-specific | 9-methyl-trans-dec-2-enoyl-ACP + H+ + NADPH -> 9-methyl-decanoyl-ACP + NADP+ | cytosol | - | unknown gene | -
3OAS9M10: 9-methyl-decanoyl-ACPmalonyl-[acyl-carrier-protein] C-acyltransferase (decarboxylating) | 9-methyl-decanoyl-ACP + H+ + Malonyl-[acyl-carrier protein] -> 11-methyl-3-oxo-dodecanoyl-ACP + acyl carrier protein + CO2 | cytosol | - | g.241944.CDS.832 and g.241944.CDS.349 | -
3OAR11M12: 11-methyl-3-oxo-dodecanoyl-ACPNADP+ oxidoreductase | 11-methyl-3-oxo-dodecanoyl-ACP + H+ + NADPH <-> 11-methyl-3-hydroxy-dodecanoyl-ACP + NADP+ | cytosol | - | g.241944.CDS.473 or g.241944.CDS.943 or g.241944.CDS.167 | -
3HAD11M12: 11-methyl-3-hydroxy-dodecanoyl-ACP hydro-lyase | 11-methyl-3-hydroxy-dodecanoyl-ACP -> 11-methyl-trans-dodec-2-enoyl-ACP + H2O | cytosol | - | unknown gene | -
EAR11M12: 11mtddec2eACP[c][e]:nad[c]P+ oxidoreductase (A-specific) | 11-methyl-trans-dodec-2-enoyl-ACP + H+ + NADPH -> 11-methyl-dodecanoyl-ACP + NADP+ | cytosol | - | unknown gene | -
3OAS4M3O6: 4-methyl-3-oxo-hexanoyl-ACPmalonyl-[acyl-carrier-protein] C-acyltransferase (decarboxylating) | 2-methylbutanoyl-ACP,2-methylbutyryl-ACP + H+ + Malonyl-[acyl-carrier protein] -> 4-methyl-3-oxo-hexanoyl-ACP + acyl carrier protein + CO2 | cytosol | - | g.241944.CDS.832 and g.241944.CDS.349 | -
3OAR4M6: 4-methyl-3-oxo-hexanoyl-ACPNADP+ oxidoreductase | 4-methyl-3-oxo-hexanoyl-ACP + H+ + NADPH <-> 4-methyl-3-hydroxy-hexanoyl-ACP + NADP+ | cytosol | - | g.241944.CDS.167 or g.241944.CDS.473 or g.241944.CDS.943 | -
3HAD4M6: 4-methyl-3-hydroxy-hexanoyl-ACP hydro-lyase | 4-methyl-3-hydroxy-hexanoyl-ACP -> 4-methyl-trans-hex-2-enoyl-ACP + H2O | cytosol | - | unknown gene | -
EAR4M6: 4mthex2eACP[c][e]:nad[c]P+ oxidoreductase (A-specific) | 4-methyl-trans-hex-2-enoyl-ACP + H+ + NADPH -> 4-methyl-hexanoyl-ACP + NADP+ | cytosol | - | unknown gene | -
3OAS4M6: 4-methyl-hexanoyl-ACPmalonyl-[acyl-carrier-protein] C-acyltransferase (decarboxylating) | 4-methyl-hexanoyl-ACP + H+ + Malonyl-[acyl-carrier protein] -> 6-methyl-3-oxo-octanoyl-ACP + acyl carrier protein + CO2 | cytosol | - | g.241944.CDS.349 and g.241944.CDS.832 | -
3OAR6M8: 6-methyl-3-oxo-octanoyl-ACPNADP+ oxidoreductase | 6-methyl-3-oxo-octanoyl-ACP + H+ + NADPH <-> 6-methyl-3-hydroxy-octanoyl-ACP + NADP+ | cytosol | - | g.241944.CDS.167 or g.241944.CDS.943 or g.241944.CDS.473 | -
3HAD6M8: 6-methyl-3-hydroxy-octanoyl-ACP hydro-lyase | 6-methyl-3-hydroxy-octanoyl-ACP -> 6-methyl-trans-oct-2-enoyl-ACP + H2O | cytosol | - | unknown gene | -
EAR6M8: 6mtoct2eACP[c][e]:nad[c]P+ oxidoreductase (A-specific) | 6-methyl-trans-oct-2-enoyl-ACP + H+ + NADPH -> 6-methyl-octanoyl-ACP + NADP+ | cytosol | - | unknown gene | -
3OAS6M8: 6-methyl-octanoyl-ACPmalonyl-[acyl-carrier-protein] C-acyltransferase (decarboxylating) | 6-methyl-octanoyl-ACP + H+ + Malonyl-[acyl-carrier protein] -> 8-methyl-3-oxo-decanoyl-ACP + acyl carrier protein + CO2 | cytosol | - | g.241944.CDS.349 and g.241944.CDS.832 | -
3OAR8M10: 8-methyl-3-oxo-decanoyl-ACPNADP+ oxidoreductase | 8-methyl-3-oxo-decanoyl-ACP + H+ + NADPH <-> 8-methyl-3-hydroxy-decanoyl-ACP + NADP+ | cytosol | - | g.241944.CDS.167 or g.241944.CDS.473 or g.241944.CDS.943 | -
3HAD8M10: 8-methyl-3-hydroxy-decanoyl-ACP hydro-lyase | 8-methyl-3-hydroxy-decanoyl-ACP -> 8-methyl-trans-dec-2-enoyl-ACP + H2O | cytosol | - | unknown gene | -
EAR8M10: 8mtdec2eACP[c][e]:nad[c]P+ oxidoreductase (A-specific) | 8-methyl-trans-dec-2-enoyl-ACP + H+ + NADPH -> 8-methyl-decanoyl-ACP + NADP+ | cytosol | - | unknown gene | -
3OAS8M10: 8-methyl-decanoyl-ACPmalonyl-[acyl-carrier-protein] C-acyltransferase (decarboxylating) | 8-methyl-decanoyl-ACP + H+ + Malonyl-[acyl-carrier protein] -> 10-methyl-3-oxo-dodecanoyl-ACP + acyl carrier protein + CO2 | cytosol | - | g.241944.CDS.349 and g.241944.CDS.832 | -
3OAR10M12: 10-methyl-3-oxo-dodecanoyl-ACPNADP+ oxidoreductase | 10-methyl-3-oxo-dodecanoyl-ACP + H+ + NADPH <-> 10-methyl-3-hydroxy-dodecanoyl-ACP + NADP+ | cytosol | - | g.241944.CDS.167 or g.241944.CDS.943 or g.241944.CDS.473 | -
3HAD10M12: 10-methyl-3-hydroxy-dodecanoyl-ACP hydro-lyase | 10-methyl-3-hydroxy-dodecanoyl-ACP -> 10-methyl-trans-dodec-2-enoyl-ACP + H2O | cytosol | - | unknown gene | -
EAR10M12: 10mtddec2eACP[c][e]:nad[c]P+ oxidoreductase (A-specific) | 10-methyl-trans-dodec-2-enoyl-ACP + H+ + NADPH -> 10-methyl-dodecanoyl-ACP + NADP+ | cytosol | - | unknown gene | -
3OAS4M5: 4-methyl-pentanoyl-ACPmalonyl-[acyl-carrier-protein] C-acyltransferase (decarboxylating) | 4-methyl-pentanoyl-ACP + H+ + Malonyl-[acyl-carrier protein] -> 6-methyl-3-oxo-heptanoyl-ACP + acyl carrier protein + CO2 | cytosol | - | g.241944.CDS.832 and g.241944.CDS.349 | -
3OAR6M7: 6-methyl-3-oxo-heptanoyl-ACPNADP+ oxidoreductase | 6-methyl-3-oxo-heptanoyl-ACP + H+ + NADPH <-> 6-methyl-3-hydroxy-heptanoyl-ACP + NADP+ | cytosol | - | g.241944.CDS.943 or g.241944.CDS.473 or g.241944.CDS.167 | -
3OAS60: 3-oxoacyl-[acyl-carrier-protein] synthase (n-C6:0) | Butyryl-ACP (n-C4:0ACP) + H+ + Malonyl-[acyl-carrier protein] -> 3-Oxohexanoyl-[acyl-carrier protein] + acyl carrier protein + CO2 | cytosol | 2.3.1.86 | g.241944.CDS.349 and g.241944.CDS.832 | -
3OAR60: 3-oxoacyl-[acyl-carrier-protein] reductase (n-C6:0) | 3-Oxohexanoyl-[acyl-carrier protein] + H+ + NADPH <-> (R)-3-Hydroxyhexanoyl-[acyl-carrier protein] + NADP+ | cytosol | 1.1.1.100, 2.3.1.-, 2.3.1.85 | g.241944.CDS.167 or g.241944.CDS.943 or g.241944.CDS.473 | -
3OAS6M7: 6-methyl-heptanoyl-ACPmalonyl-[acyl-carrier-protein] C-acyltransferase (decarboxylating) | 6-methyl-heptanoyl-ACP + H+ + Malonyl-[acyl-carrier protein] -> 8-methyl-3-oxo-nonanoyl-ACP + acyl carrier protein + CO2 | cytosol | - | g.241944.CDS.349 and g.241944.CDS.832 | -
3OAR8M9: 8-methyl-3-oxo-nonanoyl-ACPNADP+ oxidoreductase | 8-methyl-3-oxo-nonanoyl-ACP + H+ + NADPH <-> 8-methyl-3-hydroxy-nonanoyl-ACP + NADP+ | cytosol | - | g.241944.CDS.167 or g.241944.CDS.473 or g.241944.CDS.943 | -
3OAS80: 3-oxoacyl-[acyl-carrier-protein] synthase (n-C8:0) | H+ + Hexanoyl-ACP (n-C6:0ACP) + Malonyl-[acyl-carrier protein] -> 3-Oxooctanoyl-[acyl-carrier protein] + acyl carrier protein + CO2 | cytosol | 2.3.1.86 | g.241944.CDS.832 and g.241944.CDS.349 | -
3OAR80: 3-oxoacyl-[acyl-carrier-protein] reductase (n-C8:0) | 3-Oxooctanoyl-[acyl-carrier protein] + H+ + NADPH <-> (R)-3-Hydroxyoctanoyl-[acyl-carrier protein] + NADP+ | cytosol | 1.1.1.100, 2.3.1.-, 2.3.1.85 | g.241944.CDS.167 or g.241944.CDS.943 or g.241944.CDS.473 | -
3OAS8M9: 8-methyl-nonanoyl-ACPmalonyl-[acyl-carrier-protein] C-acyltransferase (decarboxylating) | 8-methyl-nonanoyl-ACP + H+ + Malonyl-[acyl-carrier protein] -> 10-methyl-3-oxo-undecanoyl-ACP + acyl carrier protein + CO2 | cytosol | - | g.241944.CDS.832 and g.241944.CDS.349 | -
3OAR10M11: 10-methyl-3-oxo-undecanoyl-ACPNADP+ oxidoreductase | 10-methyl-3-oxo-undecanoyl-ACP + H+ + NADPH <-> 10-methyl-3-hydroxy-undecanoyl-ACP + NADP+ | cytosol | - | g.241944.CDS.167 or g.241944.CDS.943 or g.241944.CDS.473 | -
KAS14: beta-ketoacyl-ACP synthase | Acetyl-ACP + H+ + Malonyl-[acyl-carrier protein] -> acyl carrier protein + Acetoacetyl-ACP + CO2 | cytosol | 2.3.1.-, 2.3.1.179, 2.3.1.180 | g.241944.CDS.832 and g.241944.CDS.349 | -
3OAR40: 3-oxoacyl-[acyl-carrier-protein] reductase (n-C4:0) | Acetoacetyl-ACP + H+ + NADPH <-> (3R)-3-Hydroxyacyl-[acyl-carrier protein] + NADP+ | cytosol | 1.1.1.100 | g.241944.CDS.943 or g.241944.CDS.473 or g.241944.CDS.167 | -
KAS_HP: 3-hydroxy-palmetoyl-ACP synthesis | 2 H+ + Malonyl-[acyl-carrier protein] + Myristoyl-ACP (n-C14:0ACP) + NADPH -> R-3-hydroxypalmitoyl-[acyl-carrier protein] + acyl carrier protein + CO2 + NADP+ | cytosol | - | - | -
EAR120x: enoyl-[acyl-carrier-protein] reductase (NADH) (n-C12:0) | H+ + NADH + trans-Dodec-2-enoyl-[acyl-carrier protein] -> Dodecanoyl-ACP (n-C12:0ACP) + NAD+ | cytosol | 2.3.1.- | - | -
EAR140x: enoyl-[acyl-carrier-protein] reductase (NADH) (n-C14:0) | H+ + NADH + trans-Tetradec-2-enoyl-[acyl-carrier protein] -> Myristoyl-ACP (n-C14:0ACP) + NAD+ | cytosol | 2.3.1.- | - | -
EAR160x: enoyl-[acyl-carrier-protein] reductase (NADH) (n-C16:0) | H+ + NADH + trans-Hexadec-2-enoyl-[acyl-carrier protein] -> NAD+ + Palmitoyl-ACP (n-C16:0ACP) | cytosol | 1.3.1.9 | - | -
EAR180x: enoyl-[acyl-carrier-protein] reductase (NADH) (n-C18:0) | H+ + NADH + trans-octadec-2-enoyl-[acyl-carrier protein] -> NAD+ + Octadecanoyl-ACP (n-C18:0ACP) | cytosol | 1.3.1.9 | - | -
EAR40x: enoyl-[acyl-carrier-protein] reductase (NADH) (n-C4:0) | But-2-enoyl-[acyl-carrier protein] + H+ + NADH -> Butyryl-ACP (n-C4:0ACP) + NAD+ | cytosol | 2.3.1.- | - | -
EAR60x: enoyl-[acyl-carrier-protein] reductase (NADH) (n-C6:0) | H+ + NADH + trans-Hex-2-enoyl-[acyl-carrier protein] -> Hexanoyl-ACP (n-C6:0ACP) + NAD+ | cytosol | 2.3.1.- | - | -
EAR80x: enoyl-[acyl-carrier-protein] reductase (NADH) (n-C8:0) | H+ + NADH + trans-Oct-2-enoyl-[acyl-carrier protein] -> NAD+ + Octanoyl-ACP (n-C8:0ACP) | cytosol | 2.3.1.- | - | -
FACOAL140: fatty-acid--CoA ligase (tetradecanoate) | ATP + CoA + tetradecanoate (n-C14:0) <-> AMP + Diphosphate + Tetradecanoyl-CoA (n-C14:0CoA) | cytosol | - | g.241944.CDS.1674 or g.241944.CDS.1197 or g.241944.CDS.1566 | -
FACOAL160: fatty-acid--CoA ligase (hexadecanoate) | ATP + CoA + Hexadecanoate (n-C16:0) <-> AMP + Palmitoyl-CoA (n-C16:0CoA) + Diphosphate | cytosol | 6.2.1.3 | g.241944.CDS.1197 or g.241944.CDS.1566 or g.241944.CDS.1674 | -
FACOAL161: Fatty-Acid- Coenzyme A Ligase (Hexadecenoate) | ATP + CoA + Hexadecenoate (n-C16:1) <-> AMP + Hexadecenoyl-CoA (n-C16:1CoA) + Diphosphate | cytosol | - | g.241944.CDS.1197 or g.241944.CDS.1566 or g.241944.CDS.1674 | -
FACOAL180: fatty-acid--CoA ligase (octadecanoate) | ATP + CoA + octadecanoate (n-C18:0) <-> AMP + Diphosphate + Stearoyl-CoA (n-C18:0CoA) | cytosol | 6.2.1.3 | g.241944.CDS.1674 or g.241944.CDS.1566 or g.241944.CDS.1197 | -
FACOAL181: fatty-acid--CoA ligase (octadecenoate) | ATP + CoA + octadecenoate (n-C18:1) <-> AMP + Octadecenoyl-CoA (n-C18:1CoA) + Diphosphate | cytosol | - | g.241944.CDS.1674 or g.241944.CDS.1197 or g.241944.CDS.1566 | -
FACOALAI15: fatty-acid--CoA ligase (ANTEISO15) | ATP + CoA + Fatty acid (Anteiso-C15:0) <-> fa4coa,Anteiso-C15:0 CoA Anteisopentadecanoyl-CoA + AMP + Diphosphate | cytosol | - | g.241944.CDS.1566 or g.241944.CDS.1197 or g.241944.CDS.1674 | -
FACOALAI17: fatty-acid--CoA ligase (ANTEISO17) | ATP + CoA + Fatty acid (Anteiso-C17:0) <-> fa12coa,Anteiso-C17:0 CoA Anteisoheptadecanoyl-CoA + AMP + Diphosphate | cytosol | - | g.241944.CDS.1674 or g.241944.CDS.1197 or g.241944.CDS.1566 | -
FACOALI14: fatty-acid--CoA ligase (ISO14) | ATP + CoA + Fatty acid (Iso-C14:0) <-> AMP + fa1coa,Iso-C14:0 CoA Isotetradecanoyl-CoA + Diphosphate | cytosol | - | g.241944.CDS.1674 or g.241944.CDS.1197 or g.241944.CDS.1566 | -
FACOALI15: fatty-acid--CoA ligase (ISO15) | ATP + CoA + Fatty acid (Iso-C15:0) <-> AMP + fa3coa,Iso-C15:0 CoA Isopentadecanoyl-CoA + Diphosphate | cytosol | - | g.241944.CDS.1674 or g.241944.CDS.1566 or g.241944.CDS.1197 | -
FACOALI16: fatty-acid--CoA ligase (ISO16) | ATP + CoA + Fatty acid (iso-C16:0) <-> AMP + fa6coa,Iso-C16:0 CoA Isohexadecanoyl-CoA + Diphosphate | cytosol | - | g.241944.CDS.1674 or g.241944.CDS.1566 or g.241944.CDS.1197 | -
FACOALI17: fatty-acid--CoA ligase (ISO17) | ATP + CoA + Fatty acid (Iso-C17:0) <-> AMP + fa11coa, Iso-C17:0 CoA Isoheptadecanoyl-CoA + Diphosphate | cytosol | - | g.241944.CDS.1197 or g.241944.CDS.1566 or g.241944.CDS.1674 | -